Phenylalanine metabolism - Sulfolobus acidocaldarius N8
KEGG pathway sacn00360
Organism: Sulfolobus acidocaldarius N8 (Prokaryotes > Archaea > Thermoproteota > Sulfolobus)
Derived from the reference map by orthology, which does not show that the pathway is active here.
Only part of this genome's gene assignments is listed here.
Class: Metabolism > Amino acid metabolism

Reactions
- trans-Cinnamate => cis-3-(3-Carboxyethenyl)-3,5-cyclohexadiene-1,2-diol. trans-Cinnamate + Oxygen + NADH + H+ <=> cis-3-(3-Carboxyethenyl)-3,5-cyclohexadiene-1,2-diol + NAD+ (R06783, EC 1.14.12.19). Catalysed by 3-phenylpropionate/trans-cinnamate dioxygenase ferredoxin reductase component: SacN8_11150.
- Phenylacetic acid => Phenylacetyl-CoA. ATP + Phenylacetic acid + CoA <=> AMP + Diphosphate + Phenylacetyl-CoA (R02539, EC 6.2.1.30). Catalysed by phenylacetate-CoA ligase: SacN8_11165.
- 5-Carboxy-2-pentenoyl-CoA => (3S)-3-Hydroxyadipyl-CoA. 5-Carboxy-2-pentenoyl-CoA + H2O <=> (3S)-3-Hydroxyadipyl-CoA (R06942, EC 4.2.1.17). Catalysed by enoyl-CoA hydratase: SacN8_11145.
- Phenylpropanoate => cis-3-(Carboxy-ethyl)-3,5-cyclo-hexadiene-1,2-diol. Phenylpropanoate + Oxygen + NADH + H+ <=> cis-3-(Carboxy-ethyl)-3,5-cyclo-hexadiene-1,2-diol + NAD+ (R06782, EC 1.14.12.19). Catalysed by 3-phenylpropionate/trans-cinnamate dioxygenase ferredoxin reductase component: SacN8_11150.
- Phenylacetyl-CoA => Phenylacetic acid. Phenylacetyl-CoA + H2O <=> Phenylacetic acid + CoA (R09840, EC 3.1.2.-). Catalysed by acyl-CoA thioesterase: SacN8_11160.
- Phenylpyruvate <=> L-Phenylalanine. L-Phenylalanine + 2-Oxoglutarate <=> Phenylpyruvate + L-Glutamate (R00694, EC 2.6.1.1, 2.6.1.9). Catalysed by aspartate aminotransferase: SacN8_06950; histidinol-phosphate aminotransferase: SacN8_02230, SacN8_07635.
- 2-Phenylacetamide => Phenylacetic acid. 2-Phenylacetamide + H2O <=> Phenylacetic acid + Ammonia (R02540, EC 3.5.1.4). Catalysed by amidase: SacN8_10550.
- Phenethylamine <=> Phenylacetaldehyde. Phenethylamine + Oxygen + H2O <=> Phenylacetaldehyde + Ammonia + Hydrogen peroxide (R02613, EC 1.4.3.21). Catalysed by primary-amine oxidase: tynA (SacN8_10625).
